Peptide metabolism in Streptococcus mutans 14D
Subsystem of AGORA2 Streptococcus mutans 14D, a genome-scale metabolic model of Streptococcus mutans 14D, version 2.01. It holds 18 reactions and 3 genes.

1. Hydrolysis of L-alanyl-L-aspartate (ALAASP1c), EC 3.4.11.23
   L-alanyl-L-aspartate + H2O <=> L-alanine + L-aspartate  (cytosol)
   Genes: (WP_002262966.1 or SMU92_RS05235) or SMU92_RS04140

2. Hydrolysis of L-alanyl-L-glutamine (ALAGLN1c), EC 3.4.11.23
   L-alanyl-L-glutamine + H2O <=> L-alanine + L-glutamine  (cytosol)
   Genes: (WP_002262966.1 or SMU92_RS05235) or SMU92_RS04140

3. Hydrolysis of L-alanyl-L-glutamate (ALAGLU1c), EC 3.4.11.23
   L-alanyl-L-glutamate + H2O <=> L-alanine + L-glutamate  (cytosol)
   Genes: (SMU92_RS05235 or WP_002262966.1) or SMU92_RS04140

4. Hydrolysis of L-alanylglycine (ALAGLY1c), EC 3.4.11.23
   L-alanylglycine + H2O <=> L-alanine + Glycine  (cytosol)
   Genes: (SMU92_RS05235 or WP_002262966.1) or SMU92_RS04140

5. Hydrolysis of L-alanyl-L-histidine (ALAHIS1c), EC 3.4.11.23
   L-alanyl-L-histidine + H2O <=> L-alanine + L-histidine  (cytosol)
   Genes: (SMU92_RS05235 or WP_002262966.1) or SMU92_RS04140

6. Hydrolysis of L-alanyl-L-leucine (ALALEU1c), EC 3.4.11.23
   L-alanyl-L-leucine + H2O <=> L-alanine + L-leucine  (cytosol)
   Genes: (WP_002262966.1 or SMU92_RS05235) or SMU92_RS04140

7. Hydrolysis of L-alanyl-L-threonine (ALATHR1c), EC 3.4.11.23
   L-alanyl-L-threonine + H2O <=> L-alanine + L-threonine  (cytosol)
   Genes: (WP_002262966.1 or SMU92_RS05235) or SMU92_RS04140

8. Hydrolysis of L-methionyl-L-alanine (METALA1c), EC 3.4.11.23
   H2O + L-methionyl-L-alanine <=> L-alanine + L-methionine  (cytosol)
   Genes: (WP_002262966.1 or SMU92_RS05235) or SMU92_RS04140

9. Hydrolysis of Glycyl-L-methionine (GLYMET1c), EC 3.4.11.23
   Glycyl-L-methionine + H2O <=> Glycine + L-methionine  (cytosol)
   Genes: (WP_002262966.1 or SMU92_RS05235) or SMU92_RS04140

10. Hydrolysis of Glycyl-L-asparagine (GLYASN1c), EC 3.4.11.23
   Glycyl-L-asparagine + H2O <=> L-asparagine + Glycine  (cytosol)
   Genes: (WP_002262966.1 or SMU92_RS05235) or SMU92_RS04140

11. Hydrolysis of Glycyl-L-aspartate (GLYASP1c), EC 3.4.11.23
   Glycyl-L-aspartate + H2O <=> L-aspartate + Glycine  (cytosol)
   Genes: (SMU92_RS05235 or WP_002262966.1) or SMU92_RS04140

12. Hydrolysis of Glycyl-L-glutamine (GLYGLN1c), EC 3.4.11.23
   Glycyl-L-glutamine + H2O <=> L-glutamine + Glycine  (cytosol)
   Genes: (WP_002262966.1 or SMU92_RS05235) or SMU92_RS04140

13. Hydrolysis of Glycyl-L-glutamate (GLYGLU1c), EC 3.4.11.23
   Glycyl-L-glutamate + H2O <=> L-glutamate + Glycine  (cytosol)
   Genes: (WP_002262966.1 or SMU92_RS05235) or SMU92_RS04140

14. Hydrolysis of Glycylleucine (GLYLEUHYDROc), EC 3.4.11.2
   Glycylleucine + H2O <=> Glycine + L-leucine  (cytosol)
   Genes: (WP_002262966.1 or SMU92_RS05235) or SMU92_RS04140

15. Hydrolysis of Glycylphenylalanine (GLYPHEHYc), EC 3.4.11.2
   Glycylphenylalanine + H2O <=> Glycine + L-phenylalanine  (cytosol)
   Genes: (WP_002262966.1 or SMU92_RS05235) or SMU92_RS04140

16. Hydrolysis of Prolylglycine (GLYPROPRO1c), EC 3.4.13.18
   Glycylproline + H2O <=> Glycine + L-proline  (cytosol)
   Genes: (SMU92_RS05235 or WP_002262966.1) or SMU92_RS04140

17. Hydrolysis of Glycyl-L-tyrosine (GLYTYR1c), EC 3.4.11.23
   Glycyl-L-tyrosine + H2O <=> Glycine + L-tyrosine  (cytosol)
   Genes: (SMU92_RS05235 or WP_002262966.1) or SMU92_RS04140

18. Gly-Cys aminopeptidase (AMPTASEGC)
   Gly-Cys + H2O => L-cysteine + Glycine  (cytosol)
   Genes: (SMU92_RS05235 or WP_002262966.1) or SMU92_RS04140

Genes: WP_002262966.1, SMU92_RS05235, SMU92_RS04140